KBase model GCF_001484605.1: beta-Alanine metabolism
Organism: Pseudarthrobacter sulfonivorans
5 reactions and 26 genes.
The model file names no subsystems; reactions are grouped by the subsystem or pathway that their identifiers have in BiGG, VMH, KEGG or MetaCyc, so a group may be only a fragment of its pathway.

reaction | equation | compartment | EC | gene rule | PMID
3-Oxopropanoate:NAD+ oxidoreductase (decarboxylating, CoA-acetylating) | NAD + CoA + 3-Oxopropanoate <=> NADH + CO2 + Acetyl-CoA | cytosol | 1.2.1.18, 1.2.1.27 | AU252_RS07815 | -
3-Hydroxypropionyl-CoA hydro-lyase | 3-Hydroxypropanoyl-CoA <=> H2O + Acrylyl-CoA | cytosol | 4.2.1.116, 4.2.1.17 | AU252_RS02130 and AU252_RS01680 and AU252_RS00940 and AU252_RS15445 and AU252_RS15010 and AU252_RS00745 and AU252_RS00315 and AU252_RS07800 and AU252_RS00885 and AU252_RS04935 and AU252_RS01275 and AU252_RS01400 | -
L-aspartate 1-carboxy-lyase (beta-alanine-forming) | L-Aspartate + H+ => CO2 + beta-Alanine | cytosol | 4.1.1.11, 4.1.1.15 | AU252_RS11585 | -
3-aminopropanal:NAD+ oxidoreductase | NADH + 2 H+ + beta-Alanine <=> H2O + NAD + 3-Aminopropanal | cytosol | 1.2.1.-, 1.2.1.19, 1.2.1.3 | AU252_RS01045 and AU252_RS22680 and AU252_RS01465 and AU252_RS12795 and AU252_RS01160 and AU252_RS16200 and AU252_RS12555 and AU252_RS12650 and AU252_RS20610 and AU252_RS01140 and AU252_RS01555 | -
(R)-Pantoate:beta-alanine ligase (AMP-forming) | ATP + beta-Alanine + Pantoate => PPi + AMP + 2 H+ + PAN | cytosol | 6.3.2.1 | AU252_RS08865 | -

Genes: AU252_RS07815, AU252_RS02130, AU252_RS01680, AU252_RS00940, AU252_RS15445, AU252_RS15010, AU252_RS00745, AU252_RS00315, AU252_RS07800, AU252_RS00885, AU252_RS04935, AU252_RS01275, AU252_RS01400, AU252_RS11585, AU252_RS01045, AU252_RS22680, AU252_RS01465, AU252_RS12795, AU252_RS01160, AU252_RS16200, AU252_RS12555, AU252_RS12650, AU252_RS20610, AU252_RS01140, AU252_RS01555, AU252_RS08865